Phenylpropanoid biosynthesis in Helicobacter pylori 908
Subsystem of AGORA2 Helicobacter pylori 908, a genome-scale metabolic model of Helicobacter pylori 908, version 2.01. It holds 4 reactions and 2 genes.
Reactions are grouped by the subsystem they have in other AGORA2 strains.

1. Coniferyl aldehyde:NADP oxidoreductase (CALDHOR)
   Coniferaldehyde + H2O + NADP+ <=> Ferulate + 2 H+ + NADPH  (cytoplasm)
   Genes: WP_000418328.1 or HP908_RS01200

2. Coniferyl aldehyde:NAD oxidoreductase (CALDOR)
   Coniferaldehyde + H2O + NAD+ <=> Ferulate + 2 H+ + NADH  (cytoplasm)
   Genes: HP908_RS01200 or WP_000418328.1

3. sinapoyl aldehyde:NADP oxidoreductase (SALDOR)
   H2O + NADP+ + Sinapaldehyde <=> 2 H+ + NADPH + Sinapate  (cytoplasm)
   Genes: WP_000418328.1 or HP908_RS01200

4. sinapoyl aldehyde:NAD oxidoreductase (SPLALDOR)
   H2O + NAD+ + Sinapaldehyde <=> 2 H+ + NADH + Sinapate  (cytoplasm)
   Genes: WP_000418328.1 or HP908_RS01200

Genes: WP_000418328.1, HP908_RS01200